Organism: Mus musculus
Category: Metabolic
Propagated by homology from PW034723

Description:
A triglyceride (TG, triacylglycerol, TAG, or triacylglyceride) is an ester derived from glycerol and three fatty acids. Triglycerides are the main constituents of body fat in humans and other animals, as well as vegetable fat. They are also present in the blood to enable the bidirectional transference of adipose fat and blood glucose from the liver, and are a major component of human skin oils (Wikipedia). De novo biosynthesis of triglycerides is also known as the phosphatidic acid pathway, and it is mainly associated with the liver and adipose tissue. All membrane-localized enzymes are coloured dark green in the image. First, dihydroxyacetone phosphate (or glycerone phosphate) from glycolysis is used by the cytosolic enzyme glycerol-3-phosphate dehydrogenase [NAD(+)] to synthesize sn-glycerol 3-phosphate. Second, the mitochondrial outer membrane enzyme glycerol-3-phosphate acyltransferase esterifies an acyl-group to the sn-1 position of sn-glycerol 3-phosphate to form 1-acyl-sn-glycerol 3-phosphate (lysophosphatidic acid or LPA). The next three steps are localized to the endoplasmic reticulum membrane. The enzyme 1-acyl-sn-glycerol-3-phosphate acyltransferase converts LPA into phosphatidic acid (1,2-diacyl-sn-glycerol 3-phosphate) by esterifying an acyl-group to the sn-2 position of the glycerol backbone. Next, magnesium-dependent phosphatidate phosphatase catalyzes the conversion of phosphatidic acid into diacylglycerol. Last, the enzyme diacylglycerol O-acyltransferase synthesizes triacylglycerol from diacylglycerol and a fatty acyl-CoA.

Proteins:
Diacylglycerol O-acyltransferase 1 (Dgat1, Q9Z2A7); Glycerol-3-phosphate acyltransferase 1, mitochondrial (Gpam, Q61586); Phosphatidate phosphatase LPIN1 (Lpin1, Q91ZP3); 1-acyl-sn-glycerol-3-phosphate acyltransferase beta (Agpat2, Q8K3K7); Glycerol-3-phosphate dehydrogenase [NAD(+)], cytoplasmic (Gpd1, P13707)

Metabolites:
Coenzyme A; DG(20:0/20:2(11Z,14Z)/0:0); Dihydroxyacetone phosphate; Eicosadienoyl-CoA; Eicosanoyl-CoA; Glycerol 3-phosphate; Hydrogen Ion; LPA(20:0/0:0); NAD; NADH; PA(20:0/20:2(11Z,14Z)); Phosphate; TG(20:0/20:2(11Z,14Z)/24:0); Tetracosanoyl-CoA; Water

Steps:
1. NADH + Dihydroxyacetone phosphate + Hydrogen Ion => NAD + Glycerol 3-phosphate; enzyme: Glycerol-3-phosphate dehydrogenase [NAD(+)], cytoplasmic (Gpd1)
2. Eicosanoyl-CoA + Glycerol 3-phosphate => Coenzyme A + LPA(20:0/0:0); enzyme: Glycerol-3-phosphate acyltransferase 1, mitochondrial (Gpam)
3. Transport: LPA(20:0/0:0) [Mitochondrial Outer Membrane] => LPA(20:0/0:0) [Endoplasmic Reticulum Membrane]
4. LPA(20:0/0:0) + Eicosadienoyl-CoA => Coenzyme A + PA(20:0/20:2(11Z,14Z)); enzyme: 1-acyl-sn-glycerol-3-phosphate acyltransferase beta (Agpat2)
5. Water + PA(20:0/20:2(11Z,14Z)) => DG(20:0/20:2(11Z,14Z)/0:0) + Phosphate; enzyme: Phosphatidate phosphatase LPIN1 (Lpin1)
6. DG(20:0/20:2(11Z,14Z)/0:0) + Tetracosanoyl-CoA => Coenzyme A + TG(20:0/20:2(11Z,14Z)/24:0); enzyme: Diacylglycerol O-acyltransferase 1 (Dgat1)

Linked pathways:
Glycolysis via Dihydroxyacetone phosphate

References:
PMID 8944226

Pathway: De Novo Triacylglycerol Biosynthesis TG(20:0/20:2(11Z,14Z)/24:0) (SMP0067480, PW068490)